BiGGr 562_33462: Purine metabolism
Organism: Escherichia coli (genome 562.33462)
3 reactions and 2 genes.
The model file names no subsystems; reactions are grouped by the subsystem or pathway that their identifiers have in BiGG, VMH, KEGG or MetaCyc, so a group may be only a fragment of its pathway.

1. guanylate cyclase, EC 4.6.1.1, 4.6.1.2
   GTP(4-) => 3',5'-cyclic GMP(1-) + diphosphate(3-)  (cytosol)

2. guanosine-5'-triphosphate,3'-diphosphate diphosphatase, EC 3.6.1.11, 3.6.1.40
   guanosine 3'-diphosphate 5'-triphosphate(7-) + water => hydron + hydrogenphosphate + guanosine 3',5'-bis(diphosphate)(6-)  (cytosol)
   Genes: BJEAFBPL_00204

3. guanine deaminase, EC 3.5.4.3
   guanine + water + hydron => ammonium + 7H-xanthine  (cytosol)
   Genes: BJEAFBPL_03943